Cardiolipin Biosynthesis CL(16:1(9Z)/22:6(4Z,7Z,10Z,13Z,16Z,19Z)/22:5(4Z,7Z,10Z,13Z,16Z)/22:5(7Z,10Z,13Z,16Z,19Z)) (SMP0093383, PW094404)

Organism: Rattus norvegicus
Category: Metabolic

Summary
Cardiolipin (CL) is an important component of the inner mitochondrial membrane where it constitutes about 20% of the total lipid composition. It is essential for the optimal function of numerous enzymes that are involved in mitochondrial energy metabolism (Wikipedia). Cardiolipin biosynthesis occurs mainly in the mitochondria, but there also exists an alternative synthesis route for CDP-diacylglycerol that takes place in the endoplasmic reticulum. This second route may supplement this pathway. All membrane-localized enzymes are coloured dark green in the image. First, dihydroxyacetone phosphate (or glycerone phosphate) from glycolysis is used by the cytosolic enzyme glycerol-3-phosphate dehydrogenase [NAD(+)] to synthesize sn-glycerol 3-phosphate. Second, the mitochondrial outer membrane enzyme glycerol-3-phosphate acyltransferase esterifies an acyl-group to the sn-1 position of sn-glycerol 3-phosphate to form 1-acyl-sn-glycerol 3-phosphate (lysophosphatidic acid or LPA). Third, the enzyme 1-acyl-sn-glycerol-3-phosphate acyltransferase converts LPA into phosphatidic acid (PA or 1,2-diacyl-sn-glycerol 3-phosphate) by esterifying an acyl-group to the sn-2 position of the glycerol backbone. PA is then transferred to the inner mitochondrial membrane to continue cardiolipin synthesis. Fourth, magnesium-dependent phosphatidate cytidylyltransferase catalyzes the conversion of PA into CDP-diacylglycerol. Fifth, CDP-diacylglycerol--glycerol-3-phosphate 3-phosphatidyltransferase synthesizes phosphatidylglycerophosphate (PGP). Sixth, phosphatidylglycerophosphatase and protein-tyrosine phosphatase dephosphorylates PGP to form phosphatidylglycerol (PG). Last, cardiolipin synthase catalyzes the synthesis of cardiolipin by transferring a phosphatidyl group from a second CDP-diacylglycerol to PG. It requires a divalent metal cation cofactor.

Reactions
1. NADH + Dihydroxyacetone phosphate + Hydrogen Ion => NAD + Glycerol 3-phosphate; catalyst: Glycerol-3-phosphate dehydrogenase [NAD(+)], cytoplasmic (Gpd1l)
2. Palmitoleyl-CoA + Glycerol 3-phosphate => Coenzyme A + LPA(16:1(9Z)/0:0); catalyst: Glycerol-3-phosphate acyltransferase 2, mitochondrial (Gpat2)
3. Docosahexaenoyl-CoA + LPA(16:1(9Z)/0:0) => Coenzyme A + PA(16:1(9Z)/22:6(4Z,7Z,10Z,13Z,16Z,19Z)); catalyst: 1-acylglycerol-3-phosphate O-acyltransferase 1
4. Transport: PA(16:1(9Z)/22:6(4Z,7Z,10Z,13Z,16Z,19Z)) [Mitochondrial Outer Membrane] => PA(16:1(9Z)/22:6(4Z,7Z,10Z,13Z,16Z,19Z)) [Mitochondrial Inner Membrane]
5. PA(16:1(9Z)/22:6(4Z,7Z,10Z,13Z,16Z,19Z)) + Cytidine triphosphate => CDP-DG(16:1(9Z)/22:6(4Z,7Z,10Z,13Z,16Z,19Z)) + Pyrophosphate; catalyst: Phosphatidate cytidylyltransferase (Cds2); EC 2.7.7.41
6. CDP-DG(16:1(9Z)/22:6(4Z,7Z,10Z,13Z,16Z,19Z)) + Glycerol 3-phosphate => PGP(16:1(9Z)/22:6(4Z,7Z,10Z,13Z,16Z,19Z)) + Cytidine monophosphate; catalyst: CDP-diacylglycerol--glycerol-3-phosphate 3-phosphatidyltransferase (Pgs1); EC 2.7.8.5
7. PGP(16:1(9Z)/22:6(4Z,7Z,10Z,13Z,16Z,19Z)) + Water => PG(16:1(9Z)/22:6(4Z,7Z,10Z,13Z,16Z,19Z)) + Phosphate; catalyst: Phosphatidylglycerophosphatase and protein-tyrosine phosphatase 1 (Ptpmt1)
8. PG(16:1(9Z)/22:6(4Z,7Z,10Z,13Z,16Z,19Z)) + CDP-DG(22:5(4Z,7Z,10Z,13Z,16Z)/22:5(7Z,10Z,13Z,16Z,19Z)) => Cytidine monophosphate + CL(16:1(9Z)/22:6(4Z,7Z,10Z,13Z,16Z,19Z)/22:5(4Z,7Z,10Z,13Z,16Z)/22:5(7Z,10Z,13Z,16Z,19Z)); catalyst: Cardiolipin synthase (CMP-forming) (Crls1)

Linked pathways
Glycolysis via Dihydroxyacetone phosphate

Proteins
Phosphatidate cytidylyltransferase (Cds2, G3V8W2); Phosphatidylglycerophosphatase and protein-tyrosine phosphatase 1 (Ptpmt1, G3V7B6); CDP-diacylglycerol--glycerol-3-phosphate 3-phosphatidyltransferase (Pgs1, D4A5W8); Cardiolipin synthase (CMP-forming) (Crls1, Q5U2V5); Glycerol-3-phosphate dehydrogenase [NAD(+)] (Gpd1l, D3ZAP9); Glycerol-3-phosphate acyltransferase 2, mitochondrial (Gpat2, D3ZI76); 1-acylglycerol-3-phosphate O-acyltransferase 1

Metabolites
CDP-DG(16:1(9Z)/22:6(4Z,7Z,10Z,13Z,16Z,19Z)); CDP-DG(22:5(4Z,7Z,10Z,13Z,16Z)/22:5(7Z,10Z,13Z,16Z,19Z)); CL(16:1(9Z)/22:6(4Z,7Z,10Z,13Z,16Z,19Z)/22:5(4Z,7Z,10Z,13Z,16Z)/22:5(7Z,10Z,13Z,16Z,19Z)); Coenzyme A; Cytidine monophosphate; Cytidine triphosphate; Dihydroxyacetone phosphate; Docosahexaenoyl-CoA; Glycerol 3-phosphate; Hydrogen Ion; LPA(16:1(9Z)/0:0); NAD; NADH; PA(16:1(9Z)/22:6(4Z,7Z,10Z,13Z,16Z,19Z)); PG(16:1(9Z)/22:6(4Z,7Z,10Z,13Z,16Z,19Z)); PGP(16:1(9Z)/22:6(4Z,7Z,10Z,13Z,16Z,19Z)); Palmitoleyl-CoA; Phosphate; Pyrophosphate; Water